Oxidative Phosphorylation in Lactobacillus gastricus DSM 16045
Subsystem of EMBL GEMs Lactobacillus gastricus DSM 16045, a genome-scale metabolic model of Lactobacillus gastricus DSM 16045. It holds 5 reactions and 4 genes.
The model file names no subsystems; reactions are grouped by the subsystem or pathway that their identifiers have in BiGG, VMH, KEGG or MetaCyc, so a group may be only a fragment of its pathway.

- 2-Demethylmenaquinone 8 [cytosol] + 4 H+ [cytosol] + NADH [cytosol] -> 2-Demethylmenaquinol 8 [cytosol] + NAD+ [cytosol] + 3 H+ [periplasm]. NADH dehydrogenase (demethylmenaquinone-8 & 3 protons) (periplasm) (EC 1.6.5.3), no gene assigned.
- H+ + NADPH + Ubiquinone-8 -> NADP+ + Ubiquinol-8 in the cytosol. NADPH Quinone Reductase (Ubiquinone-8), encoded by WP_056938038.1.
- 2 H+ [cytosol] + Nitrate [cytosol] + Ubiquinol-8 [cytosol] -> H2O [cytosol] + Nitrite [cytosol] + Ubiquinone-8 [cytosol] + 2 H+ [periplasm]. Nitrate reductase (Ubiquinol-8) (periplasm), no gene assigned.
- FADH2 + Ubiquinone-8 -> FAD + Ubiquinol-8 in the cytosol. Succinate dehyrdogenase, no gene assigned.
- H+ + NADPH + Oxidized thioredoxin -> NADP+ + Reduced thioredoxin in the cytosol. Thioredoxin reductase (NADPH) (EC 1.8.1.9), encoded by WP_056936581.1 or WP_056936732.1 or WP_056936853.1.

Genes: WP_056938038.1, WP_056936581.1, WP_056936732.1, WP_056936853.1